# PRPP Biosynthesis (SMP0428918)

Organism: Capnocytophaga granulosa ATCC 51502
Category: Metabolite Pathway / Metabolic
Propagated by homology from SMP0000926

## Summary
The biosynthesis of phosphoribosyl pyrophosphate begins as a product of the pentose phosphate and D-ribose 5-phosphate interaction. When catalyzed with a phosphopentomutase, the product is a ribose 1-phosphate. Ribose 1-phosphate can interact spontaneously with ATP resulting in a release of hydrogen ion, ADP and a ribose 1,5-biphosphate. Ribose 1,5-biphosphate is then phosphorylated through a ribose 1,5-bisphosphokinase resulting in the release of ADP and phosphoribosyl pyrophosphate. Phosphoribosyl pyrophosphate will then participate in the purine nucleotides de novo biosynthesis pathway. Alternatively pentose phosphate and D-ribose 5-phosphate's interaction can be phosphorylated through an ATP driven ribose-phosphate diphosphokinase resulting in a release of a hydrogen ion, an AMP and a phosphoribosyl pyrophosphate which will again participate in the purine nucleotides de novo biosynthesis pathway.